. (ModelSEED/MicrobiomeNotebooks), a genome-scale metabolic model of Parabacteroides distasonis ATCC 8503: subsystems with one or two reactions
The model file names no subsystems; reactions are grouped by the subsystem or pathway that their identifiers have in BiGG, VMH, KEGG or MetaCyc, so a group may be only a fragment of its pathway.

1. D-arabinose-5-phosphate aldose-ketose-isomerase, EC 5.3.1.13
   D-Arabinose5-phosphate ⇌ D-Ribulose5-phosphate  (cytosol)
   Genes: MGNFBC_14935
Subsystem: superpathway of (Kdo)2-lipid A biosynthesis

1. ATP:acetate phosphotransferase, EC 2.7.2.1, 2.7.2.15
   ATP + Acetate ⇌ ADP + Acetylphosphate  (cytosol)
   Genes: MGNFBC_17385
2. acetyl-CoA:phosphate acetyltransferase, EC 2.3.1.8
   Phosphate + Acetyl-CoA ⇌ CoA + Acetylphosphate  (cytosol)
   Genes: MGNFBC_17380
Subsystem: Taurine and hypotaurine metabolism

1. Spermidine acetyltransferase, EC 2.3.1.57
   Acetyl-CoA + Spermidine → CoA + H+ + N1-Acetylspermidine  (cytosol)
   Genes: MGNFBC_07485
Subsystem: spermine and spermidine degradation I

1. Estrone 3-sulfate sulfohydrolase, EC 3.1.6.1, 3.1.6.2
   H2O + Estrone 3-sulfate ⇌ Sulfate + H+ + Estrone  (cytosol)
   Genes: MGNFBC_06005 or MGNFBC_08750 or MGNFBC_08755 or MGNFBC_10845 or MGNFBC_11975 or MGNFBC_12005 or MGNFBC_12010 or MGNFBC_12015 or MGNFBC_13470 or MGNFBC_13475 or MGNFBC_18285 or MGNFBC_20265 or MGNFBC_20270 or MGNFBC_20490 or MGNFBC_20495
Subsystem: Steroid hormone biosynthesis

1. (2-Aminoethyl)phosphonate:pyruvate aminotransferase, EC 2.6.1.37
   Pyruvate + Ciliatine ⇌ L-Alanine + Phosphonoacetaldehyde  (cytosol)
   Genes: MGNFBC_14695
2. 2-Phosphonoacetaldehyde phosphonohydrolase, EC 3.11.1.1
   H2O + Phosphonoacetaldehyde → Phosphate + H+ + Acetaldehyde  (cytosol)
   Genes: MGNFBC_14700
Subsystem: Phosphonate and phosphinate metabolism

1. L-Aspartate-4-semialdehyde hydro-lyase (adding pyruvate and cyclizing), EC 4.2.1.52
   Pyruvate + L-Aspartate4-semialdehyde → 2 H2O + H+ + Dihydrodipicolinate  (cytosol)
   Genes: MGNFBC_04110
Subsystem: L-lysine biosynthesis I

1. glycerol transport in/out via diffusion reversible
   Glycerol [cytosol] ⇌ Glycerol [extracellular]
   Genes: MGNFBC_09500
Subsystem: glycerol degradation I

1. Sedoheptulose 1,7-bisphosphate D-glyceraldehyde-3-phosphate-lyase, EC 4.1.2.-, 4.1.2.13
   Sedoheptulose 1,7-bisphosphate ⇌ Glycerone-phosphate + D-Erythrose4-phosphate  (cytosol)
   Genes: MGNFBC_10145 or MGNFBC_07720
2. D-Fructose 6-phosphate:D-glyceraldehyde-3-phosphate glycolaldehyde transferase, EC 2.2.1.1
   D-fructose-6-phosphate + Glyceraldehyde3-phosphate ⇌ D-Xylulose5-phosphate + D-Erythrose4-phosphate  (cytosol)
   Genes: MGNFBC_08715
Subsystem: Carbon fixation in photosynthetic organisms

1. ATP:lipoate adenylyltransferase, EC 2.7.7.63
   ATP + Lipoate → PPi + Lipoyl-AMP  (cytosol)
   Genes: MGNFBC_03545
2. ATP:lipoate adenylyltransferase, EC 2.7.7.63
   ATP + (R)-Lipoic acid → PPi + Lipoyl-AMP  (cytosol)
   Genes: MGNFBC_03545
Subsystem: Lipoic acid metabolism

1. Superoxide:superoxide oxidoreductase, EC 1.15.1.1
   O2 + H2O2 → 2 H+ + 2 O2-  (cytosol)
   Genes: MGNFBC_06235
Subsystem: superoxide radicals degradation

1. Farnesyl diphosphate:Isopentenyl diphosphate farnesyl cistransferase, EC 2.5.1.-
   Isopentenyldiphosphate + Farnesyldiphosphate → PPi + H+ + trans,trans,cis-Geranylgeranyl diphosphate  (cytosol)
   Genes: MGNFBC_19100
Subsystem: rubber biosynthesis

1. 3'-Phospho-5'-adenylyl sulfate 3'-phosphohydrolase, EC 3.1.3.7
   H2O + 3-phosphoadenylylsulfate → Phosphate + APS  (cytosol)
   Genes: MGNFBC_04065
2. adenosine 3',5'-bisphosphate,sulfite:oxidized-thioredoxin oxidoreductase (3'-phosphoadenosine-5'-phosphosulfate -forming), EC 1.8.4.8
   3-phosphoadenylylsulfate + trdrd → Adenosine 3-5-bisphosphate + H+ + Sulfite + trdox  (cytosol)
   Genes: MGNFBC_02370 or MGNFBC_03500 or MGNFBC_08950 or MGNFBC_09415 or MGNFBC_10045 or MGNFBC_10315 or MGNFBC_17965 or MGNFBC_18075
Subsystem: Sulfur metabolism

1. L-cysteinylglycine dipeptidase, EC 3.4.11.1, 3.4.11.2, 3.4.11.23
   H2O + Cys-Gly ⇌ Glycine + L-Cysteine  (cytosol)
   Genes: MGNFBC_01160 or MGNFBC_05030 or MGNFBC_09250 or MGNFBC_11645 or MGNFBC_11840 or MGNFBC_14995 or MGNFBC_15865 or MGNFBC_10915 or MGNFBC_13340
Subsystem: Glutathione metabolism

1. rxn11040, EC 1.1.1.343, 1.1.1.44
   NAD + 6-Phospho-D-gluconate → NADH + CO2 + D-Ribulose5-phosphate  (cytosol)
   Genes: MGNFBC_03320
Subsystem: heterolactic fermentation

1. 4-fumarylacetoacetate fumarylhydrolase, EC 3.7.1.2
   H+ + Fumarate + Acetoacetate ⇌ H2O + Fumarylacetoacetate  (cytosol)
   Genes: MGNFBC_13315
2. L-tyrosine carboxy-lyase (tyramine-forming), EC 4.1.1.25, 4.1.1.28
   H+ + L-Tyrosine → Tyramine + CO2  (cytosol)
Subsystem: Tyrosine metabolism

1. alanine racemase, EC 5.1.1.1
   L-Alanine ⇌ D-Alanine  (cytosol)
   Genes: MGNFBC_16680 or MGNFBC_17460
2. D-AlanineD-Alanine ligase (ADP-forming), EC 6.3.2.4
   ATP + 2 D-Alanine → ADP + Phosphate + H+ + Ala-Ala  (cytosol)
   Genes: MGNFBC_13815
Subsystem: D-Alanine metabolism

1. Acetoacetate:CoA ligase (AMP-forming), EC 6.2.1.16
   ATP + CoA + Acetoacetate → PPi + AMP + H+ + Acetoacetyl-CoA  (cytosol)
   Genes: MGNFBC_00255 or MGNFBC_02730 or MGNFBC_02940 or MGNFBC_03170 or MGNFBC_14215 or MGNFBC_14300
Subsystem: Butanoate metabolism

1. D-lactate dehydrogenase, EC 1.1.-.-, 1.1.2.4, 1.1.5.-
   D-Lactate + Ubiquinone-8 → Pyruvate + Ubiquinol-8  (cytosol)
   Genes: MGNFBC_05500
Subsystem: superpathway of methylglyoxal degradation

1. dihydronicotinamide adenine dinucleotide-coenzyme Q reductase, EC 1.6.5.2, 1.6.5.3, 1.6.5.9
   NADH + H+ + Ubiquinone-8 → NAD + Ubiquinol-8  (cytosol)
   Genes: MGNFBC_00270
2. fumarate reductase complex (i.e. FRD, involved in anaerobic respiration, repressed in aerobic respiration), EC 1.3.5.1, 1.3.99.1
   Succinate + Ubiquinone-8 → Fumarate + Ubiquinol-8  (cytosol)
   Genes: MGNFBC_16555 and MGNFBC_16550 and MGNFBC_16545 and MGNFBC_16550 and MGNFBC_16545
Subsystem: aerobic respiration I (cytochrome c)

1. acetyl-CoA:acetoin O-acetyltransferase, EC 2.3.1.190
   NAD + CoA + ACTN ⇌ NADH + Acetyl-CoA + H+ + Acetaldehyde  (cytosol)
   Genes: MGNFBC_03535 and MGNFBC_03535
Subsystem: acetoin degradation

1. UDP-N-acetyl-D-glucosamine:undecaprenyl-phosphate N-acetyl-D-glucosamine phosphotransferase, EC 2.7.8.33
   UDP-N-acetylglucosamine + Undecaprenylphosphate ⇌ UMP + Undecaprenyl diphospho N-acetyl-glucosamine  (cytosol)
   Genes: MGNFBC_00080 or MGNFBC_01575 or MGNFBC_07405 or MGNFBC_08325 or MGNFBC_11530 or MGNFBC_16720
Subsystem: enterobacterial common antigen biosynthesis

1. Hg:NADP+ oxidoreductase, EC 1.16.1.1
   NADP + Hg ⇌ NADPH + H+ + Hg2+  (cytosol)
   Genes: MGNFBC_03315
Subsystem: phenylmercury acetate degradation

1. pyruvic (cytochrome b1) dehydrogenase, EC 1.2.2.2, 1.2.5.1
   H2O + Pyruvate + Ubiquinone-8 → CO2 + Acetate + Ubiquinol-8  (cytosol)
   Genes: MGNFBC_05140
Subsystem: pyruvate to cytochrome bo oxidase electron transfer

1. acyl-coenzyme A ligase, EC 6.2.1.3
   ATP + CoA + ocdca → PPi + AMP + H+ + strcoa  (cytosol)
   Genes: MGNFBC_00255 or MGNFBC_02730 or MGNFBC_02940 or MGNFBC_03170 or MGNFBC_14215 or MGNFBC_14300
2. acyl-coenzyme A ligase, EC 6.2.1.3
   ATP + CoA + Myristic acid → PPi + AMP + H+ + Myristoyl-CoA  (cytosol)
   Genes: MGNFBC_00255 or MGNFBC_02730 or MGNFBC_02940 or MGNFBC_03170 or MGNFBC_14215 or MGNFBC_14300
Subsystem: long-chain fatty acid activation

1. Succinate:(acceptor) oxidoreductase, EC 1.3.99.1
   FAD + Succinate + H+ → Fumarate + FADH2  (cytosol)
   Genes: MGNFBC_16545 and MGNFBC_16550
Subsystem: Carbon fixation pathways in prokaryotes

1. epsilon-Caprolactone lactonohydrolase, EC 3.1.1.-, 3.1.1.17
   H2O + 2-Oxepanone ⇌ H+ + 6-Hydroxyhexanoate  (cytosol)
   Genes: MGNFBC_13740 or MGNFBC_17260
Subsystem: Caprolactam degradation

1. UDPglucose:D-glucose-6-phosphate 1-alpha-D-glucosyltransferase, EC 2.4.1.15
   UDP-glucose + D-glucose-6-phosphate ⇌ UDP + Trehalose 6-phosphate  (cytosol)
   Genes: MGNFBC_20305
Subsystem: trehalose biosynthesis I

1. 4-Nitrophenyl phosphate phosphohydrolase, EC 3.1.3.1, 3.1.3.2, 3.1.3.41
   H2O + 4-Nitrophenyl phosphate → Phosphate + PNP  (cytosol)
   Genes: MGNFBC_02525 or MGNFBC_04740 or MGNFBC_08735 or MGNFBC_16385 or MGNFBC_16395
Subsystem: Aminobenzoate degradation

1. (S)-dihydroorotate:quinone oxidoreductase, EC 1.3.3.1, 1.3.5.2
   S-Dihydroorotate + Ubiquinone-8 → Orotate + Ubiquinol-8  (cytosol)
   Genes: MGNFBC_05785
Subsystem: superpathway of histidine, purine, and pyrimidine biosynthesis

1. acyl-[acyl-carrier-protein] synthetase  (n-C10:0), EC 6.2.1.20
   ATP + Decanoate + ACP → PPi + AMP + H+ + Decanoyl-ACP  (cytosol)
   Genes: MGNFBC_02920 or MGNFBC_02935 or MGNFBC_14565 or MGNFBC_18735 or MGNFBC_18780
Subsystem: 9-decynoate biosynthesis

1. ATP:Sedoheptulose 7-phosphate 1-phosphotransferase, EC 2.7.1.11
   ATP + Sedoheptulose7-phosphate → ADP + H+ + Sedoheptulose 1,7-bisphosphate  (cytosol)
   Genes: MGNFBC_14585 or MGNFBC_19315
Subsystem: sedoheptulose bisphosphate bypass

1. glycinamide ribonucleotide transformylase, EC 2.1.2.-
   ATP + Formate + GAR → ADP + Phosphate + H+ + N-Formyl-GAR  (cytosol)
   Genes: MGNFBC_18470
Subsystem: superpathway of purine nucleotides de novo biosynthesis II

1. D-glucose-6-phosphate:NADP+ 1-oxidoreductase, EC 1.1.1.363, 1.1.1.49
   NADP + D-glucose-6-phosphate → NADPH + H+ + 6-phospho-D-glucono-1-5-lactone  (cytosol)
   Genes: MGNFBC_03325
Subsystem: pentose phosphate pathway (oxidative branch) I

1. Palmitoyl-CoA:L-serine C-palmitoyltransferase (decarboxylating), EC 2.3.1.50
   L-Serine + H+ + Palmitoyl-CoA → CoA + CO2 + 3-Dehydrosphinganine  (cytosol)
   Genes: MGNFBC_09810
Subsystem: Sphingolipid metabolism

1. RXN-8075
   Glyceraldehyde3-phosphate → Phosphate + enolaldehyde  (cytosol)
   Genes: MGNFBC_13920
Subsystem: lactate biosynthesis (archaea)

1. pyruvate:NAD+ 2-oxidoreductase (CoA-acetylating), EC 1.2.1.-, 1.2.1.M10, 1.2.4.1
   NAD + CoA + Pyruvate → NADH + CO2 + Acetyl-CoA  (cytosol)
   Genes: MGNFBC_15715
Subsystem: pyruvate fermentation to acetate and lactate I

1. S-methyl-5'-thioadenosine amidohydrolase, EC 3.5.4.31
   H2O + H+ + 5-Methylthioadenosine ⇌ NH3 + 5'-Deoxy-5'-methylthioinosine  (cytosol)
   Genes: MGNFBC_05640 or MGNFBC_05640
Subsystem: S-methyl-5'-thioadenosine degradation III

1. (R)-2,3-Dihydroxy-3-methylbutanoate:NADP+ oxidoreductase (isomerizing), EC 1.1.1.86
   NADP + (2R)-2,3-dihydroxy-3-methylbutanoate ⇌ NADPH + H+ + (2S)-2-hydroxy-2-methyl-3-oxobutanoate  (cytosol)
   Genes: MGNFBC_10790
Subsystem: superpathway of branched chain amino acid biosynthesis

1. F(1)-ATPase, EC 3.6.3.14, 7.1.2.2
   ADP [cytosol] + Phosphate [cytosol] + 4 H+ [extracellular] ⇌ H2O [cytosol] + ATP [cytosol] + 3 H+ [cytosol]
   Genes: MGNFBC_04240 or MGNFBC_04265 or MGNFBC_04260 or MGNFBC_04235 or MGNFBC_04245 or MGNFBC_04250 or MGNFBC_04255
Subsystem: ATP biosynthesis

1. RXN0-5306, EC 5.1.3.-, 5.1.3.32
   alpha-L-Rhamnose ⇌ beta-L-Rhamnose  (cytosol)
   Genes: MGNFBC_00525
Subsystem: superpathway of fucose and rhamnose degradation

1. thiamin phosphate synthase, EC 2.5.1.3
   2 H+ + 4-Amino-2-methyl-5-diphosphomethylpyrimidine + (2R,5Z)-4-methyl-5-[2-(phosphonatooxy)ethylidene]-2,5-dihydro-1,3-thiazole-2-carboxylate → CO2 + PPi + Thiamine phosphate  (cytosol)
   Genes: MGNFBC_05515
Subsystem: thiamine diphosphate biosynthesis I (E. coli)

1. L-lysine:8-amino-7-oxononanoate aminotransferase, EC 2.6.1.105
   L-Lysine + 8-Amino-7-oxononanoate ⇌ 7-8-Diaminononanoate + Allysine  (cytosol)
   Genes: MGNFBC_09995
Subsystem: biotin biosynthesis II

1. [c0], EC 1.17.7.3
   H2O + 1-Hydroxy-2-methyl-2-butenyl 4-diphosphate + Oxidized-flavodoxins ⇌ 2 H+ + 2-C-methyl-D-erythritol2-4-cyclodiphosphate + Reduced-flavodoxins  (cytosol)
   Genes: MGNFBC_16360
Subsystem: methylerythritol phosphate pathway I

1. UDP-2-acetamido-2,6-dideoxy-beta-L-talose 2-epimerase, EC 5.1.3.28
   UDP-2-acetamido-2,6-dideoxy-beta-L-talose ⇌ UDP-2-acetamido-2,6-dideoxy-L-galactose(2-)  (cytosol)
   Genes: MGNFBC_02965 or MGNFBC_19820
Subsystem: UDP-N-acetyl-beta-L-fucosamine biosynthesis

1. [c0], EC 2.8.2.37
   3-phosphoadenylylsulfate + TRHL → Adenosine 3-5-bisphosphate + H+ + 2-O-sulfo-alpha,alpha-trehalose  (cytosol)
   Genes: MGNFBC_04090
Subsystem: mycobacterial sulfolipid biosynthesis

1. RXN-3443, EC 1.2.1.3
   H2O + NAD + Glyceraldehyde3-phosphate → NADH + 2 H+ + 3-Phosphoglycerate  (cytosol)
   Genes: MGNFBC_10885
Subsystem: Entner-Doudoroff pathway III (semi-phosphorylative)

1. NADPH-thioredoxin reductase, EC 1.8.1.9
   NADP + Red-Thioredoxin ⇌ NADPH + H+ + Ox-Thioredoxin  (cytosol)
   Genes: MGNFBC_02090
Subsystem: thioredoxin pathway

1. [c0], EC 2.3.1.245
   CoA + 3-hydroxy-1-phosphooxypentane-2,4-dione → Acetyl-CoA + Glycerone-phosphate  (cytosol)
   Genes: MGNFBC_03250
Subsystem: autoinducer AI-2 degradation

1. maltodextrin phosphorylase, EC 2.4.1.1
   Phosphate + Maltotetraose ⇌ Glucose-1-phosphate + Amylotriose  (cytosol)
   Genes: MGNFBC_10455
Subsystem: glycogen degradation I

1. cysteine:[ThiI sulfur-carrier protein]-L-cysteine sulfurtransferase desulfurase
   L-Cysteine + Sulfur-Carrier-Proteins-ThiI → L-Alanine + C15812  (cytosol)
   Genes: MGNFBC_18290
Subsystem: thiazole component of thiamine diphosphate biosynthesis I

1. [c0], EC 4.3.2.-
   4-(beta-D-ribofuranosyl)-N-succinylaminobenzene 5'-phosphate ⇌ Fumarate + (1S)-1-(4-aminophenyl)-1,4-anhydro-5-O-phosphonato-D-ribitol  (cytosol)
   Genes: MGNFBC_19235
Subsystem: tetrahydromethanopterin biosynthesis

1. [c0], EC 2.1.2.11
   H2O + 3-Methyl-2-oxobutanoate + 5,10-Methylenetetrahydromethanopterin ⇌ 2-Dehydropantoate + H4MPT  (cytosol)
   Genes: MGNFBC_04165
Subsystem: phosphopantothenate biosynthesis III (archaebacteria)

1. rxn02989
   2-Amino-3-carboxymuconate semialdehyde → H2O + Quinolinate  (cytosol)
2. 2-oxoadipate dehydrogenase complex, EC 1.2.4.2, 1.8.1.4, 2.3.1.61
   NAD + CoA + H+ + 2-Oxoadipate → NADH + CO2 + Glutaryl-CoA  (cytosol)
Subsystem: Tryptophan metabolism

1. L-2-amino-3-oxobutanoate decarboxylation (spontaneous)
   H+ + L-2-Amino-acetoacetate → CO2 + Aminoacetone  (cytosol)
Subsystem: aminopropanol phosphate biosynthesis II

1. RXN-8243
   H2O2 + 2-Oxo-6-aminocaproate → H2O + CO2 + 5-Aminopentanoate  (cytosol)
Subsystem: L-lysine degradation VII

1. sulfomethyl thiazolidine synthase
   Sulfoacetaldehyde + L-Cysteine → 2-(sulfomethyl)thiazolidine-4-carboxylic acid + H2O  (cytosol)
2. coenzyme M synthase
   sulfoethylcysteine + H2O → NH3 + Pyruvate + CoM  (cytosol)
Subsystem: coenzyme M biosynthesis I

1. rxn44994_c0, EC 2.7.8.39
   Inositol 3-phosphate + 5'-O-[({[(2S)-2,3-bis{[(3R,7R,11R)-3,7,11,15-tetramethylhexadecyl]oxy}propoxy]phosphinato}oxy)phosphinato]cytidine → CMP + H+ + (2S)-2,3-bis{[(3R,7R,11R)-3,7,11,15-tetramethylhexadecyl]oxy}propyl (1S,2R,3S,4S,5R,6R)-2,3,4,6-tetrahydroxy-5-(phosphonatooxy)cyclohexyl phosphate  (cytosol)
2. rxn47256_c0
   H2O + (2S)-2,3-bis{[(3R,7R,11R)-3,7,11,15-tetramethylhexadecyl]oxy}propyl (1S,2R,3S,4S,5R,6R)-2,3,4,6-tetrahydroxy-5-(phosphonatooxy)cyclohexyl phosphate → Phosphate + 2,3-O-diphytanyl-sn-glycero-1-phospho-myo-inositol  (cytosol)
Subsystem: archaetidylinositol biosynthesis